Nitrogen metabolism in an organism or community that the file does not name
Subsystem of ECOR38_model (tsuruubi/ECORMA), a genome-scale metabolic model of an organism or community that the file does not name. It holds 17 reactions and 24 genes.
The model file names no subsystems; reactions are grouped by the subsystem or pathway that their identifiers have in BiGG, VMH, KEGG or MetaCyc, so a group may be only a fragment of its pathway.

1. 4-(2-Aminoethyl)-1,2-benzenediol:oxygen oxidoreductase(deaminating)(flavin-containing), EC 1.4.3.21, 1.4.3.4, 1.4.9.2, 1.4.99.4
   Dopamine + H2O + O2 → 3,4-Dihydroxyphenylacetaldehyde + Hydrogen peroxide + Ammonium  (periplasm)
   Rhea 27946, 27947; KEGG R04300; MetaNetX MNXR94989

2. Allantoinase, EC 3.5.2.5
   Allantoin + H2O → Allantoate + H+  (cytosol)
   Genes: ECOR38_cds_3722
   Rhea 30819, 30820; MetaNetX MNXR95769

3. Allantoate amidinohydrolase
   Allantoate + H2O + 2 H+ → CO2 + Ammonium + S-ureidoglycine  (cytosol)
   Genes: ECOR38_cds_3718

4. Ureidoglycine aminohydrolase
   H2O + S-ureidoglycine → Ammonium + (-)-Ureidoglycolate  (cytosol)
   Genes: ECOR38_cds_3719

5. Ureidoglycolate hydrolase, EC 3.5.1.116, 3.5.3.19
   H2O + 2 H+ + (-)-Ureidoglycolate → CO2 + Glyoxylate + 2 Ammonium  (cytosol)
   Genes: ECOR38_cds_3728
   Rhea 19809, 19810; KEGG R00469; MetaNetX MNXR105091

6. Carbamate kinase, EC 2.7.2.2
   ATP + CO2 + Ammonium ⇌ ADP + Carbamoyl phosphate + 2 H+  (cytosol)
   Genes: ECOR38_cds_1288 or ECOR38_cds_2024 or ECOR38_cds_2297 or ECOR38_cds_3713
   Rhea 10152, 10153; KEGG R00150; MetaNetX MNXR96482

7. Cyanate aminohydrolase, EC 4.2.1.104
   Cyanate + 3 H+ + Bicarbonate → 2 CO2 + Ammonium  (cytosol)
   Genes: ECOR38_cds_2044
   Rhea 11120, 11121; KEGG R10079; MetaNetX MNXR138188

8. NADH:flavorubredoxin oxidoreductase, EC 1.7.1.14
   H+ + NADH + 2 Nitric oxide → H2O + Nitrous oxide + NAD+  (cytosol)
   Genes: ECOR38_cds_4237 or (ECOR38_cds_4236 and ECOR38_cds_4237)
   Rhea 29607, 29608; KEGG R02492; MetaNetX MNXR101954

9. Nitrate reductase (Ubiquinol-8)
   Nitrate [periplasm] + Ubiquinol-8 [cytosol] → H2O [periplasm] + Nitrite [periplasm] + Ubiquinone-8 [cytosol]
   Genes: ECOR38_cds_1649 and ECOR38_cds_1650 and ECOR38_cds_1651 and ECOR38_cds_1652 and ECOR38_cds_1653
   Rhea 29123, 29124; MetaNetX MNXR101987

10. Nitrite Reductase (Ubiquinole-8, periplasm)
   2 H+ [periplasm] + Nitrite [periplasm] + 3 Ubiquinol-8 [cytosol] → 2 H2O [periplasm] + Ammonium [periplasm] + 3 Ubiquinone-8 [cytosol]
   Genes: (ECOR38_cds_1757 and ECOR38_cds_1759) or (ECOR38_cds_1757 and ECOR38_cds_1758 and ECOR38_cds_1759 and ECOR38_cds_1760)
   Rhea 29155, 29156; MetaNetX MNXR102064

11. Nitrite Reductase (Menaquinole-8, periplasm)
   2 H+ [periplasm] + 3 Menaquinol 8 [cytosol] + Nitrite [periplasm] → 2 H2O [periplasm] + 3 Menaquinone 8 [cytosol] + Ammonium [periplasm]
   Genes: (ECOR38_cds_1757 and ECOR38_cds_1759) or (ECOR38_cds_1757 and ECOR38_cds_1758 and ECOR38_cds_1759 and ECOR38_cds_1760)
   Rhea 29163, 29164; MetaNetX MNXR102065

12. Nitrate reductase (Menaquinol-8) (periplasm), EC 1.7.99.4
   Menaquinol 8 [cytosol] + Nitrate [periplasm] → H2O [periplasm] + Menaquinone 8 [cytosol] + Nitrite [periplasm]
   Genes: (ECOR38_cds_1649 and ECOR38_cds_1650 and ECOR38_cds_1653) or (ECOR38_cds_1649 and ECOR38_cds_1650 and ECOR38_cds_1653 and ECOR38_cds_1654)
   MetaNetX MNXR101989

13. Nitric oxide dioxygenase, EC 1.14.12.17
   NADH + 2 Nitric oxide + 2 O2 → H+ + NAD+ + 2 Nitrate  (cytosol)
   Genes: ECOR38_cds_2809
   Rhea 19469, 19470; KEGG R05724; MetaNetX MNXR101996

14. Nitric oxide dioxygenase, EC 1.14.12.17
   NADPH + 2 Nitric oxide + 2 O2 → H+ + NADP+ + 2 Nitrate  (cytosol)
   Genes: ECOR38_cds_2809
   Rhea 19465, 19466; KEGG R05725; MetaNetX MNXR101997

15. Tyramine:oxygen oxidoreductase(deaminating)(flavin-containing) (periplasm), EC 1.4.3.21, 1.4.3.22, 1.4.3.4, 1.4.9.2, 1.4.99.4
   H2O + O2 + Tyramine → 4-Hydroxyphenylacetaldehyde + Hydrogen peroxide + Ammonium  (periplasm)
   Rhea 30591, 30592; KEGG R02382; MetaNetX MNXR104996

16. Urea carboxylase, EC 6.3.4.6
   ATP + Bicarbonate + Urea ⇌ ADP + Allophanate + H+ + Phosphate  (cytosol)
   Genes: ECOR38_cds_0706
   Rhea 20896, 20897; KEGG R00774; MetaNetX MNXR105149

17. Allophanate hydrolase, EC 3.5.1.54
   Allophanate + H2O + 3 H+ → 2 CO2 + 2 Ammonium  (cytosol)
   Genes: ECOR38_cds_0706 or ECOR38_cds_0707 or (ECOR38_cds_0706 and ECOR38_cds_0707)
   Rhea 19029, 19030; KEGG R00005; MetaNetX MNXR95786

Genes: ECOR38_cds_3718, ECOR38_cds_3722, ECOR38_cds_0706, ECOR38_cds_0707, ECOR38_cds_1288, ECOR38_cds_2024, ECOR38_cds_2297, ECOR38_cds_3713, ECOR38_cds_2044, ECOR38_cds_4237, ECOR38_cds_4236, ECOR38_cds_1649, ECOR38_cds_1650, ECOR38_cds_1651, ECOR38_cds_1652, ECOR38_cds_1653, ECOR38_cds_1654, ECOR38_cds_2809, ECOR38_cds_1757, ECOR38_cds_1759, ECOR38_cds_1758, ECOR38_cds_1760, ECOR38_cds_3719, ECOR38_cds_3728